D-Alanine metabolism in Klebsiella oxytoca (metagenomic species pangenome msp_0140)
Subsystem of Gut microbiome atlas model msp_0140, a genome-scale metabolic model of Klebsiella oxytoca (metagenomic species pangenome msp_0140). It holds 3 reactions.
The model file names no subsystems; reactions are grouped by the subsystem or pathway that their identifiers have in BiGG, VMH, KEGG or MetaCyc, so a group may be only a fragment of its pathway.

- L-Alanine <=> D-Alanine in the cytosol. L-Alanine racemase (EC 5.1.1.1), no gene assigned.
- ATP + 2 D-Alanine => ADP + Phosphate + H+ + Ala-Ala in the cytosol. D-AlanineD-Alanine ligase (ADP-forming) (EC 6.3.2.4), no gene assigned.
- ATP + D-Alanine + (Ribitol phosphate)n <=> PPi + AMP + O-D-Alanyl-poly(ribitol phosphate) in the cytosol. D-Alanine:poly(ribitol phosphate) ligase (AMP-forming) (EC 6.1.1.13), no gene assigned.